Others in Lactobacillus casei UW4
Subsystem of AGORA2 Lactobacillus casei UW4, a genome-scale metabolic model of Lactobacillus casei UW4, version 2.01. It holds 3 reactions and 6 genes.
Reactions are grouped by the subsystem they have in other AGORA2 strains.

1. Trimetaphosphate hydrolase (TMPH)
   H2O + Trimetaphosphate <=> H+ + triphosphate(5-)  (cytoplasm)
   Genes: WP_003567256.1

2. triphosphoribosyl-dephospho-CoA synthase (TPRDPCOAS)
   ATP + Dephospho-CoA + H+ <=> Adenine + 2-(5-triphosphoribosyl)-3-dephospho-CoA  (cytoplasm)
   Genes: WP_003565966.1 or A3OG_RS0100705 or WP_003564957.1 or A3OG_RS0104245

3. Peptide-methionine thioredoxin-disulfide S-oxidoreductase (TRDOXOX)
   H2O + Peptide-L-methionine + Oxidized thioredoxin <=> Peptide-L-methionine (R)-S-oxide + Reduced thioredoxin  (cytoplasm)
   Genes: A3OG_RS0107950

Genes: WP_003567256.1, WP_003565966.1, A3OG_RS0100705, WP_003564957.1, A3OG_RS0104245, A3OG_RS0107950